Exchange/demand reaction in Streptococcus cristatus LRIIBV4
Subsystem of AGORA2 Streptococcus cristatus LRIIBV4, a genome-scale metabolic model of Streptococcus cristatus LRIIBV4, version 2.01. It holds 108 reactions and 112 genes.

1. Demand for ATP, Cytosolic (DM_atp_c_)
   ATP + H2O -> ADP + H+ + phosphate  (cytosol)

2. DNA replication (dreplication)
   -> DNA replication  (cytosol)
   Genes: ADF95_RS03940 and ADF95_RS00760 and ADF95_RS10300 and unknown gene and (ADF95_RS04890 or ADF95_RS06065) and ADF95_RS06335 and ADF95_RS06340 and ADF95_RS04710 and ADF95_RS09070 and ADF95_RS08045 and ADF95_RS01235 and unknown gene and ADF95_RS07455 and unknown gene and ADF95_RS10305 and ADF95_RS07665 and ADF95_RS01550 and ADF95_RS09765 and ADF95_RS02930 and ADF95_RS07020 and ADF95_RS02090 and ADF95_RS00960 and ADF95_RS09055

3. Protein biosynthesis (pbiosynthesis)
   -> Protein biosynthesis  (cytosol)
   Genes: ADF95_RS03120 and ADF95_RS06920 and ADF95_RS03625 and ADF95_RS09670 and ADF95_RS01025 and ADF95_RS06930 and ADF95_RS02730 and ADF95_RS02735 and ADF95_RS04120 and ADF95_RS10645 and ADF95_RS09235 and ADF95_RS09445 and ADF95_RS09935 and ADF95_RS01460 and ADF95_RS03610 and (ADF95_RS09860 or ADF95_RS06115) and ADF95_RS03635 and ADF95_RS05940 and ADF95_RS01080 and ADF95_RS03595 and ADF95_RS09415 and unknown gene and ADF95_RS05825 and ADF95_RS03680 and ADF95_RS06400 and ADF95_RS04485 and ADF95_RS08260 and ADF95_RS05295 and ADF95_RS08275 and ADF95_RS09420 and ADF95_RS03620 and ADF95_RS06125 and ADF95_RS03650 and ADF95_RS06680 and ADF95_RS06130 and ADF95_RS00835 and ADF95_RS08055 and ADF95_RS03670 and ADF95_RS03615 and ADF95_RS00840 and ADF95_RS01275 and ADF95_RS04715 and ADF95_RS06060 and ADF95_RS03665 and ADF95_RS03600 and unknown gene and ADF95_RS03685 and ADF95_RS10730 and ADF95_RS10640 and (ADF95_RS09855 or ADF95_RS00075) and ADF95_RS03655 and (ADF95_RS10535 or ADF95_RS10845 or ADF95_RS10555) and ADF95_RS03690 and ADF95_RS09675 and ADF95_RS06135 and ADF95_RS05935 and ADF95_RS03605 and ADF95_RS05345 and ADF95_RS09950 and ADF95_RS09795 and ADF95_RS03675 and ADF95_RS03640 and ADF95_RS07295 and ADF95_RS03645 and ADF95_RS06070 and ADF95_RS09590 and ADF95_RS10100 and ADF95_RS03660 and ADF95_RS03710 and ADF95_RS03715 and ADF95_RS10185 and ADF95_RS10140 and ADF95_RS00990 and ADF95_RS03630 and ADF95_RS03725 and ADF95_RS02475 and ADF95_RS09225

4. RNA transcription (rtranscription)
   -> RNA transcription  (cytosol)
   Genes: ADF95_RS01545 and ADF95_RS06720 and ADF95_RS07115 and unknown gene and ADF95_RS04740 and ADF95_RS03720 and ADF95_RS06615 and (ADF95_RS07120 or ADF95_RS03770) and ADF95_RS00065 and unknown gene and ADF95_RS08040 and ADF95_RS00060 and ADF95_RS05835

Boundary reactions, cytosol, leaves the system: 4-Hydroxy-benzyl alcohol; 5-deoxyribose; Hydroquinone; KDO(2)-lipid IV(A) with laurate; teichuronic acid (GlcA + GalNac, 45 repeating unit).

Boundary reactions, cytosol, both ways: 4,5-dihydroxy-2,3-pentanedione; Produced biomass; Peptidoglycan polymer (n-1 subunits).

Boundary reactions, extracellular space, both ways: meso-2,6-Diaminoheptanedioate; Acetate; Acetaldehyde; N-acetyl-D-glucosamine; L-alanyl-L-aspartate; L-alanyl-L-glutamine; L-alanyl-L-glutamate; L-alanylglycine; L-alanyl-L-histidine; L-alanyl-L-leucine; L-alanyl-L-threonine; L-arabinose; Arbutin; L-arginine; L-asparagine; Biotin; calcium(2+); Cadmium; L-cysteinylglycine; Chloride; Carbon dioxide; Co2+; Cu2+; L-cysteine; Ethanol; Fe2+; Fe3+; Folate; Formate; D-Fructose; D-Galactose; galactitol; D-Glucosamine; D-glucose; L-glutamine; Glycyl-L-asparagine; Glycyl-L-aspartate; glycine betaine; Glycerol; Gly-Cys; Glycyl-L-glutamine; Glycyl-L-glutamate; Glycylleucine; Glycyl-L-methionine; Glycylphenylalanine; Glycylproline; Glycyl-L-tyrosine; proton; Water; Hg2+; L-histidine; L-isoleucine; potassium; L-lactate; Lactose; L-leucine; Maltose; Maltohexaose; maltotriose; D-Mannose; D-Methionine; L-methionine; L-methionyl-L-alanine; L-methionine-R-sulfoxide; L-Methionine Sulfoxide; magnesium; Mn2+; D-Mannitol; Menaquinone 7; Sodium; Ammonium; NMN; O2; Ornithine; Lead; L-phenylalanine; Protoheme; hydrogenphosphate; (R)-Pantothenate; L-proline; Putrescine; Riboflavin; Salicin; D-glucitol; Siroheme; sulfate; Spermidine; Succinate; Sucrose; Thiamin; Trehalose; L-tyrosine; uracil; L-valine; Xanthine; Zinc.